Threonine and Lysine Metabolism in Holdemanella biformis DSM 3989
Subsystem of Eubacterium biforme DSM 3989 (cgj-tang/MAMBO_MCMC_run), a genome-scale metabolic model of Holdemanella biformis DSM 3989. It holds 7 reactions and 7 genes.
The model file names no subsystems; reactions are grouped by the subsystem or pathway that their identifiers have in BiGG, VMH, KEGG or MetaCyc, so a group may be only a fragment of its pathway.

1. L-2-amino-3-oxobutanoate decarboxylation (spontaneous) (AOBUTDs), EC 1.1.1.381
   L-2-amino-3-oxobutanoic acid + H+ => ammonioacetone + CO2  (cytosol)

2. homoserine dehydrogenase (NADPH) (HSDy), EC 1.1.1.3
   L-homoserine + NADP+ <=> L-Aspartate 4-semialdehyde + H+ + NADPH  (cytosol)
   Genes: 518637.5.peg.9 [g238]

3. aspartate-semialdehyde dehydrogenase (ASAD), EC 1.2.1.11
   L-Aspartate 4-semialdehyde + NADP+ + phosphate <=> 4-Phospho-L-aspartate + H+ + NADPH  (cytosol)
   Genes: 518637.5.peg.7 [g66]

4. dihydrodipicolinate synthase (DHDPS), EC 4.3.3.7
   L-Aspartate 4-semialdehyde + pyruvate => 2,3-Dihydrodipicolinate + 2 H2O + H+  (cytosol)
   Genes: 0000000.0.peg.1402 [g137]

5. homoserine kinase (HSK), EC 2.7.1.39
   ATP + L-homoserine => ADP + H+ + O-phosphonato-L-homoserine(2-)  (cytosol)
   Genes: 518637.5.peg.11 [g239] or 518637.5.peg.2128 [g240]

6. threonine synthase (THRS), EC 4.2.3.1
   H2O + O-phosphonato-L-homoserine(2-) => phosphate + L-threonine  (cytosol)
   Genes: 518637.5.peg.10 [g422]

7. lysine decarboxylase (LYSDC), EC 4.1.1.18
   H+ + L-lysinium(1+) => 1,5-Diaminopentane + CO2  (cytosol)
   Genes: 0000000.0.peg.1580 [g64]

Genes: 518637.5.peg.7, 0000000.0.peg.1402, 518637.5.peg.9, 518637.5.peg.11, 518637.5.peg.2128, 0000000.0.peg.1580, 518637.5.peg.10